Ubiquinone and other terpenoid-quinone biosynthesis in Enterococcus faecalis V583
Subsystem of 226185.9 (emmamglass/PATHGENN), a genome-scale metabolic model of Enterococcus faecalis V583. It holds 21 reactions and 17 genes.
The model file names no subsystems; reactions are grouped by the subsystem or pathway that their identifiers have in BiGG, VMH, KEGG or MetaCyc, so a group may be only a fragment of its pathway.
Gene identifiers with a prefix, such as mdv:C5Q96_00430, appear to be sequence matches in KEGG and can belong to other species.

- L-Tyrosine + 2-Oxoglutarate <-> p-hydroxyphenylpyruvate + L-Glutamate in the cytosol. Tyrosine Transaminase (EC 2.6.1.1, 2.6.1.5, 2.6.1.57), encoded by mdv:C5Q96_00430 or pfu:PF0522.
- delta-Tocopherol + S-Adenosyl-L-methionine -> beta-Tocopherol + S-Adenosyl-homocysteine + H+ in the cytosol. RXN-2562 (EC 2.1.1.95), encoded by mmt:Metme_4393.
- 2-Polyprenyl-6-methoxy-1,4-benzoquinone + S-Adenosyl-L-methionine <-> 2-Polyprenyl-3-methyl-6-methoxy-1,4-benzoquinone + S-Adenosyl-homocysteine + H+ in the cytosol. R08774 (EC 2.1.1.201), encoded by tmm:Tmari_1396 or lga:LGAS_0051.
- 2dmmq7 + S-Adenosyl-L-methionine <-> mql7 + S-Adenosyl-homocysteine + H+ in the cytosol. S-Adenosyl-L-Methione:Demethylmenaquinone Methyltransferase (EC 2.1.1.163), encoded by tmm:Tmari_1396 or lga:LGAS_0051.
- Demethylmenaquinol + S-Adenosyl-L-methionine <-> Menaquinol + S-Adenosyl-homocysteine + H+ in the cytosol. S-adenosyl-L-methione:demethylmenaquinol methyltransferase (EC 2.1.1.163), encoded by tmm:Tmari_1396 or lga:LGAS_0051.
- 2-Octaprenyl-3-methyl-5-hydroxy-6-methoxy-1,4-benzoquinone + S-Adenosyl-L-methionine <-> Ubiquinone-8 + S-Adenosyl-homocysteine + 3 H+ in the cytosol. R05614 (EC 2.1.1.64), encoded by hhf:E2K99_18810 or iva:Isova_2413 or mfla:GO485_22345.
- 2-Octaprenyl-6-hydroxyphenol + S-Adenosyl-L-methionine <-> 2-Octaprenyl-6-methoxyphenol + S-Adenosyl-homocysteine + H+ in the cytosol. S-Adenosyl-L-Methionine:3-(All-Trans-Octaprenyl)Benzene-1,2-Diol 2-O-Methyltransferase (EC 2.1.1.222), encoded by hhf:E2K99_18810 or iva:Isova_2413 or mfla:GO485_22345.
- 3-Polyprenylcatechol + S-Adenosyl-L-methionine <-> 2-Polyprenyl-6-methoxyphenol + S-Adenosyl-homocysteine + H+ in the cytosol. S-Adenosyl-L-Methionine:3-Polyprenylcatechol 1-O-Methyltransferase; (EC 2.1.1.-, 2.1.1.222), encoded by hhf:E2K99_18810 or iva:Isova_2413 or mfla:GO485_22345.
- 2-Polyprenyl-3-methyl-5-hydroxy-6-methoxy-1,4-benzoquinone + S-Adenosyl-L-methionine <-> S-Adenosyl-homocysteine + Q in the cytosol. R08781 (EC 2.1.1.114, 2.1.1.64), encoded by hhf:E2K99_18810 or iva:Isova_2413 or mfla:GO485_22345.
- NADH + H+ + mql7 <-> NAD + Menaquinol in the cytosol. Nadh:Menaquinone Oxidoreductase (EC 1.6.5.2), encoded by dgi:Desgi_2643.
- gamma-Tocopherol + S-Adenosyl-L-methionine -> Vitamin E + S-Adenosyl-homocysteine + H+ in the cytosol. S-adenosyl-L-methionine:gamma-tocopherol 5-O-methyltransferase (EC 2.1.1.95), encoded by mmt:Metme_4393.
- 2-Octaprenyl-6-methoxy-1,4-benzoquinone + S-Adenosyl-L-methionine -> 2-Octaprenyl-3-methyl-6-methoxy-1,4-benzoquinone + S-Adenosyl-homocysteine + H+ in the cytosol. rxn03397_c (EC 2.1.1.201), encoded by tmm:Tmari_1396 or lga:LGAS_0051.
- 1-4-Dihydroxy-2-naphthoate + Phytyl diphosphate -> Demethylphylloquinone + CO2 + PPi + 2 H+ in the cytosol. rxn04673 (EC 2.5.1.-), encoded by efd:EFD32_2803 or efa:EF2056.
- Demethylphylloquinone + S-Adenosyl-L-methionine -> Vitamin K1 + S-Adenosyl-homocysteine + H+ in the cytosol. rxn04674 (EC 2.1.1.163), encoded by tmm:Tmari_1396 or lga:LGAS_0051.
- SHCHC -> Succinylbenzoate + H2O in the cytosol. (1R,6R)-6-hydroxy-2-succinylcyclohexa-2,4-diene-1-carboxylate hydrolyase (2-succinylbenzoate-forming) (EC 4.2.1.113), encoded by efa:EF0450.
- Succinylbenzoate + ATP + CoA -> Succinylbenzoyl-CoA + PPi + AMP + H+ in the cytosol. O-Succinylbenzoate:CoA ligase (AMP-forming) (EC 6.2.1.26), encoded by efa:EF0446.
- H+ + Succinylbenzoyl-CoA <-> 1,4-Dihydroxy-2-naphthoyl-CoA + H2O in the cytosol. Naphthoate Synthase (EC 4.1.3.36), encoded by efa:EF0445.
- Chorismate <-> Isochorismate in the cytosol. Menf (EC 5.4.4.2, 5.4.99.6), encoded by efa:EF0447.
- 2-Oxoglutarate + H+ + Isochorismate -> CO2 + 2-Succinyl-5-enolpyruvyl-6-hydroxy-3-cyclohexene-1-carboxylate in the cytosol. Sephchc Synthase (EC 2.2.1.9), encoded by efa:EF0448.
- 2-Succinyl-5-enolpyruvyl-6-hydroxy-3-cyclohexene-1-carboxylate -> Pyruvate + SHCHC in the cytosol. 5-Enolpyruvoyl-6-Hydroxy-2-Succinylcyclohex-3-Ene-1-Carboxylate Pyruvate-Lyase [(1R,6R)-6-Hydroxy-2-Succinylcyclohexa-2,4-Diene-1-Carboxylate-Forming] (EC 4.2.99.20), encoded by efi:OG1RF_10334.
- Pyruvate + 4-Hydroxybenzoate -> Chorismate in the cytosol. chorismate pyruvate-lyase (4-hydroxybenzoate-forming) (EC 4.1.3.40), no gene assigned.

Genes: mdv:C5Q96_00430, pfu:PF0522, mmt:Metme_4393, tmm:Tmari_1396, lga:LGAS_0051, hhf:E2K99_18810, iva:Isova_2413, mfla:GO485_22345, efd:EFD32_2803, efa:EF2056, efa:EF0450, efa:EF0447, efa:EF0446, dgi:Desgi_2643, efi:OG1RF_10334, efa:EF0448, efa:EF0445